A KEGG organism pathway
Organism: Duganella zoogloeoides (Prokaryotes > Bacteria > Betaproteobacteria > Duganella)
The steps and any description are KEGG's general ones. This genome's genes are matched to them by orthology.

## Reaction sequence 1
(1) Acetyl-[acyl-carrier protein] + Malonyl-[acyl-carrier protein] => Acetoacetyl-[acp]. Acetyl-[acyl-carrier protein] + Malonyl-[acyl-carrier protein] <=> Acetoacetyl-[acp] + CO2 + Acyl-carrier protein (R04355, EC 2.3.1.179, 2.3.1.41). Catalysed by 3-oxoacyl-[acyl-carrier-protein] synthase I: SR858_06255; 3-oxoacyl-[acyl-carrier-protein] synthase II: SR858_06270, fabF (SR858_16880).
(2) Acetoacetyl-[acp] => (3R)-3-Hydroxybutanoyl-[acyl-carrier protein]. (3R)-3-Hydroxybutanoyl-[acyl-carrier protein] + NADP+ <=> Acetoacetyl-[acp] + NADPH + H+ (R04533, EC 1.1.1.100). Catalysed by 3-oxoacyl-[acyl-carrier protein] reductase: SR858_06265, SR858_13835, SR858_15425, fabG (SR858_16890).
(3) (3R)-3-Hydroxybutanoyl-[acyl-carrier protein] => But-2-enoyl-[acyl-carrier protein]. (3R)-3-Hydroxybutanoyl-[acyl-carrier protein] <=> But-2-enoyl-[acyl-carrier protein] + H2O (R04428, EC 4.2.1.59). Catalysed by 3-hydroxyacyl-[acyl-carrier-protein] dehydratase: fabZ (SR858_14325).
(4) But-2-enoyl-[acyl-carrier protein] => Butyryl-[acp]. Butyryl-[acp] + NAD+ <=> But-2-enoyl-[acyl-carrier protein] + NADH + H+ (R04429, EC 1.3.1.9). Catalysed by enoyl-[acyl-carrier protein] reductase I: fabI (SR858_07360), fabI (SR858_12890). Alternatively: Butyryl-[acp] + NADP+ <=> But-2-enoyl-[acyl-carrier protein] + NADPH + H+ (R04430, EC 1.3.1.10). Catalysed by enoyl-[acyl-carrier protein] reductase I: fabI.
(5) Butyryl-[acp] + Malonyl-[acyl-carrier protein] => 3-Oxohexanoyl-[acp]. Butyryl-[acp] + Malonyl-[acyl-carrier protein] <=> 3-Oxohexanoyl-[acp] + CO2 + Acyl-carrier protein (R04952, EC 2.3.1.179, 2.3.1.41). Catalysed by 3-oxoacyl-[acyl-carrier-protein] synthase I: SR858_06255; 3-oxoacyl-[acyl-carrier-protein] synthase II: SR858_06270, fabF.
(6) 3-Oxohexanoyl-[acp] => (3R)-3-Hydroxyhexanoyl-[acyl-carrier protein]. (3R)-3-Hydroxyhexanoyl-[acyl-carrier protein] + NADP+ <=> 3-Oxohexanoyl-[acp] + NADPH + H+ (R04953, EC 1.1.1.100). Catalysed by 3-oxoacyl-[acyl-carrier protein] reductase: SR858_06265, SR858_13835, SR858_15425, fabG.
(7) (3R)-3-Hydroxyhexanoyl-[acyl-carrier protein] => trans-Hex-2-enoyl-[acp]. (3R)-3-Hydroxyhexanoyl-[acyl-carrier protein] <=> trans-Hex-2-enoyl-[acp] + H2O (R04954, EC 4.2.1.59). Catalysed by 3-hydroxyacyl-[acyl-carrier-protein] dehydratase: fabZ.
(8) trans-Hex-2-enoyl-[acp] => Hexanoyl-[acp]. Hexanoyl-[acp] + NAD+ <=> trans-Hex-2-enoyl-[acp] + NADH + H+ (R04955, EC 1.3.1.9). Catalysed by enoyl-[acyl-carrier protein] reductase I: fabI. Alternatively: Hexanoyl-[acp] + NADP+ <=> trans-Hex-2-enoyl-[acp] + NADPH + H+ (R04956, EC 1.3.1.10). Catalysed by enoyl-[acyl-carrier protein] reductase I: fabI.
(9) Hexanoyl-[acp] + Malonyl-[acyl-carrier protein] => 3-Oxooctanoyl-[acp]. Hexanoyl-[acp] + Malonyl-[acyl-carrier protein] <=> 3-Oxooctanoyl-[acp] + CO2 + Acyl-carrier protein (R04957, EC 2.3.1.179, 2.3.1.41). Catalysed by 3-oxoacyl-[acyl-carrier-protein] synthase I: SR858_06255; 3-oxoacyl-[acyl-carrier-protein] synthase II: SR858_06270, fabF.
(10) 3-Oxooctanoyl-[acp] => (3R)-3-Hydroxyoctanoyl-[acyl-carrier protein]. (3R)-3-Hydroxyoctanoyl-[acyl-carrier protein] + NADP+ <=> 3-Oxooctanoyl-[acp] + NADPH + H+ (R04536, EC 1.1.1.100). Catalysed by 3-oxoacyl-[acyl-carrier protein] reductase: SR858_06265, SR858_13835, SR858_15425, fabG.
(11) (3R)-3-Hydroxyoctanoyl-[acyl-carrier protein] => trans-Oct-2-enoyl-[acp]. (3R)-3-Hydroxyoctanoyl-[acyl-carrier protein] <=> trans-Oct-2-enoyl-[acp] + H2O (R04537, EC 4.2.1.59). Catalysed by 3-hydroxyacyl-[acyl-carrier-protein] dehydratase: fabZ.
(12) trans-Oct-2-enoyl-[acp] => Octanoyl-[acp]. Octanoyl-[acp] + NAD+ <=> trans-Oct-2-enoyl-[acp] + NADH + H+ (R04958, EC 1.3.1.9). Catalysed by enoyl-[acyl-carrier protein] reductase I: fabI. Alternatively: Octanoyl-[acp] + NADP+ <=> trans-Oct-2-enoyl-[acp] + NADPH + H+ (R04959, EC 1.3.1.10). Catalysed by enoyl-[acyl-carrier protein] reductase I: fabI.
(13) Octanoyl-[acp] + Malonyl-[acyl-carrier protein] => 3-Oxodecanoyl-[acp]. Octanoyl-[acp] + Malonyl-[acyl-carrier protein] <=> 3-Oxodecanoyl-[acp] + CO2 + Acyl-carrier protein (R04960, EC 2.3.1.179, 2.3.1.41). Catalysed by 3-oxoacyl-[acyl-carrier-protein] synthase I: SR858_06255; 3-oxoacyl-[acyl-carrier-protein] synthase II: SR858_06270, fabF.
(14) 3-Oxodecanoyl-[acp] => (3R)-3-Hydroxydecanoyl-[acyl-carrier protein]. (3R)-3-Hydroxydecanoyl-[acyl-carrier protein] + NADP+ <=> 3-Oxodecanoyl-[acp] + NADPH (R04534, EC 1.1.1.100). Catalysed by 3-oxoacyl-[acyl-carrier protein] reductase: SR858_06265, SR858_13835, SR858_15425, fabG.
(15) (3R)-3-Hydroxydecanoyl-[acyl-carrier protein] => trans-Dec-2-enoyl-[acp]. (3R)-3-Hydroxydecanoyl-[acyl-carrier protein] <=> trans-Dec-2-enoyl-[acp] + H2O (R04535, EC 4.2.1.59). Catalysed by 3-hydroxyacyl-[acyl-carrier-protein] dehydratase: fabZ.
(16) trans-Dec-2-enoyl-[acp] => Decanoyl-[acp]. Decanoyl-[acp] + NAD+ <=> trans-Dec-2-enoyl-[acp] + NADH + H+ (R04961, EC 1.3.1.9). Catalysed by enoyl-[acyl-carrier protein] reductase I: fabI. Alternatively: Decanoyl-[acp] + NADP+ <=> trans-Dec-2-enoyl-[acp] + NADPH + H+ (R04962, EC 1.3.1.10). Catalysed by enoyl-[acyl-carrier protein] reductase I: fabI.
(17) Decanoyl-[acp] + Malonyl-[acyl-carrier protein] => 3-Oxododecanoyl-[acp]. Decanoyl-[acp] + Malonyl-[acyl-carrier protein] <=> 3-Oxododecanoyl-[acp] + CO2 + Acyl-carrier protein (R04963, EC 2.3.1.179, 2.3.1.41). Catalysed by 3-oxoacyl-[acyl-carrier-protein] synthase I: SR858_06255; 3-oxoacyl-[acyl-carrier-protein] synthase II: SR858_06270, fabF.
(18) 3-Oxododecanoyl-[acp] => (3R)-3-Hydroxydodecanoyl-[acyl-carrier protein]. (3R)-3-Hydroxydodecanoyl-[acyl-carrier protein] + NADP+ <=> 3-Oxododecanoyl-[acp] + NADPH + H+ (R04964, EC 1.1.1.100). Catalysed by 3-oxoacyl-[acyl-carrier protein] reductase: SR858_06265, SR858_13835, SR858_15425, fabG.
(19) (3R)-3-Hydroxydodecanoyl-[acyl-carrier protein] => trans-Dodec-2-enoyl-[acp]. (3R)-3-Hydroxydodecanoyl-[acyl-carrier protein] <=> trans-Dodec-2-enoyl-[acp] + H2O (R04965, EC 4.2.1.59). Catalysed by 3-hydroxyacyl-[acyl-carrier-protein] dehydratase: fabZ.
(20) trans-Dodec-2-enoyl-[acp] => Dodecanoyl-[acyl-carrier protein]. Dodecanoyl-[acyl-carrier protein] + NAD+ <=> trans-Dodec-2-enoyl-[acp] + NADH + H+ (R04724, EC 1.3.1.9). Catalysed by enoyl-[acyl-carrier protein] reductase I: fabI. Alternatively: Dodecanoyl-[acyl-carrier protein] + NADP+ <=> trans-Dodec-2-enoyl-[acp] + NADPH + H+ (R04725, EC 1.3.1.10). Catalysed by enoyl-[acyl-carrier protein] reductase I: fabI.
(21) Dodecanoyl-[acyl-carrier protein] + Malonyl-[acyl-carrier protein] => 3-Oxotetradecanoyl-[acp]. Dodecanoyl-[acyl-carrier protein] + Malonyl-[acyl-carrier protein] <=> 3-Oxotetradecanoyl-[acp] + CO2 + Acyl-carrier protein (R04726, EC 2.3.1.179, 2.3.1.41). Catalysed by 3-oxoacyl-[acyl-carrier-protein] synthase I: SR858_06255; 3-oxoacyl-[acyl-carrier-protein] synthase II: SR858_06270, fabF.
(22) 3-Oxotetradecanoyl-[acp] => (3R)-3-Hydroxytetradecanoyl-[acyl-carrier protein]. (3R)-3-Hydroxytetradecanoyl-[acyl-carrier protein] + NADP+ <=> 3-Oxotetradecanoyl-[acp] + NADPH + H+ (R04566, EC 1.1.1.100). Catalysed by 3-oxoacyl-[acyl-carrier protein] reductase: SR858_06265, SR858_13835, SR858_15425, fabG.
(23) (3R)-3-Hydroxytetradecanoyl-[acyl-carrier protein] => trans-Tetradec-2-enoyl-[acp]. (3R)-3-Hydroxytetradecanoyl-[acyl-carrier protein] <=> trans-Tetradec-2-enoyl-[acp] + H2O (R04568, EC 4.2.1.59). Catalysed by 3-hydroxyacyl-[acyl-carrier-protein] dehydratase: fabZ.
(24) trans-Tetradec-2-enoyl-[acp] => Tetradecanoyl-[acp]. Tetradecanoyl-[acp] + NAD+ <=> trans-Tetradec-2-enoyl-[acp] + NADH + H+ (R04966, EC 1.3.1.9). Catalysed by enoyl-[acyl-carrier protein] reductase I: fabI. Alternatively: Tetradecanoyl-[acp] + NADP+ <=> trans-Tetradec-2-enoyl-[acp] + NADPH + H+ (R04967, EC 1.3.1.10). Catalysed by enoyl-[acyl-carrier protein] reductase I: fabI.
(25) Tetradecanoyl-[acp] + Malonyl-[acyl-carrier protein] => 3-Oxohexadecanoyl-[acp]. Tetradecanoyl-[acp] + Malonyl-[acyl-carrier protein] <=> 3-Oxohexadecanoyl-[acp] + CO2 + Acyl-carrier protein (R04968, EC 2.3.1.179, 2.3.1.41). Catalysed by 3-oxoacyl-[acyl-carrier-protein] synthase I: SR858_06255; 3-oxoacyl-[acyl-carrier-protein] synthase II: SR858_06270, fabF.
(26) 3-Oxohexadecanoyl-[acp] => (3R)-3-Hydroxypalmitoyl-[acyl-carrier protein]. (3R)-3-Hydroxypalmitoyl-[acyl-carrier protein] + NADP+ <=> 3-Oxohexadecanoyl-[acp] + NADPH + H+ (R04543, EC 1.1.1.100). Catalysed by 3-oxoacyl-[acyl-carrier protein] reductase: SR858_06265, SR858_13835, SR858_15425, fabG.
(27) (3R)-3-Hydroxypalmitoyl-[acyl-carrier protein] => trans-Hexadec-2-enoyl-[acp]. (3R)-3-Hydroxypalmitoyl-[acyl-carrier protein] <=> trans-Hexadec-2-enoyl-[acp] + H2O (R04544, EC 4.2.1.59). Catalysed by 3-hydroxyacyl-[acyl-carrier-protein] dehydratase: fabZ.
(28) trans-Hexadec-2-enoyl-[acp] => Hexadecanoyl-[acp]. Hexadecanoyl-[acp] + NAD+ <=> trans-Hexadec-2-enoyl-[acp] + NADH + H+ (R04969, EC 1.3.1.9). Catalysed by enoyl-[acyl-carrier protein] reductase I: fabI. Alternatively: Hexadecanoyl-[acp] + NADP+ <=> trans-Hexadec-2-enoyl-[acp] + NADPH + H+ (R04970, EC 1.3.1.10). Catalysed by enoyl-[acyl-carrier protein] reductase I: fabI.

## Reaction sequence 2 (genes listed for only part of it)
(1) Acetyl-CoA => Malonyl-CoA. ATP + Acetyl-CoA + HCO3- <=> ADP + Orthophosphate + Malonyl-CoA (R00742, EC 6.4.1.2). Catalysed by acetyl-CoA carboxylase, biotin carboxylase subunit: accC (SR858_22445); acetyl-CoA carboxylase carboxyl transferase subunit alpha: SR858_07920; acetyl-CoA carboxylase carboxyl transferase subunit beta: accD (SR858_05920); acetyl-CoA carboxylase biotin carboxyl carrier protein: accB (SR858_22440).
(2) Malonyl-CoA => Malonyl-[acyl-carrier protein]. Malonyl-CoA + Acyl-carrier protein <=> CoA + Malonyl-[acyl-carrier protein] (R01626, EC 2.3.1.39). Catalysed by [acyl-carrier-protein] S-malonyltransferase: fabD (SR858_16895).
(3) From the substrate of step 1: Acetyl-CoA => Acetyl-[acyl-carrier protein]. Reaction R01624. No gene is listed for this step.
(4) Acetyl-[acyl-carrier protein] + Malonyl-[acyl-carrier protein] => Acetoacetyl-[acp]. Reaction R04355 (SR858_06255, SR858_06270, fabF), as in step 1 of reaction sequence 1.
Alternative to steps 3-4: Acetyl-CoA + Malonyl-[acyl-carrier protein] => Acetoacetyl-[acp]. Acetyl-CoA + Malonyl-[acyl-carrier protein] <=> Acetoacetyl-[acp] + CoA + CO2 (R10707, EC 2.3.1.180). Catalysed by 3-oxoacyl-[acyl-carrier-protein] synthase III: SR858_16900.

## Reaction sequence 3 (genes listed for only part of it)
(1) Palmitoyl-CoA => trans-Hexadec-2-enoyl-CoA. Palmitoyl-CoA + FAD <=> trans-Hexadec-2-enoyl-CoA + FADH2 (R01279, EC 1.3.8.7, 1.3.99.-). Catalysed by acyl-CoA dehydrogenase: SR858_19755; acyl-CoA dehydrogenase: SR858_12765.
(2) trans-Hexadec-2-enoyl-CoA <=> (S)-3-Hydroxyhexadecanoyl-CoA. Reaction R04738. No gene is listed for this step.
(3) (S)-3-Hydroxyhexadecanoyl-CoA <=> 3-Oxopalmitoyl-CoA. (S)-3-Hydroxyhexadecanoyl-CoA + NAD+ <=> 3-Oxopalmitoyl-CoA + NADH + H+ (R04737, EC 1.1.1.35). Catalysed by 3-hydroxyacyl-CoA dehydrogenase: SR858_13060, SR858_23690.
(4) 3-Oxopalmitoyl-CoA <=> Tetradecanoyl-CoA + Acetyl-CoA. Tetradecanoyl-CoA + Acetyl-CoA <=> CoA + 3-Oxopalmitoyl-CoA (R03991, EC 2.3.1.16). Catalysed by acetyl-CoA acyltransferase: SR858_23685.
(5) Tetradecanoyl-CoA => trans-Tetradec-2-enoyl-CoA. Tetradecanoyl-CoA + FAD <=> trans-Tetradec-2-enoyl-CoA + FADH2 (R03990, EC 1.3.8.7, 1.3.99.-). Catalysed by acyl-CoA dehydrogenase: SR858_19755; acyl-CoA dehydrogenase: SR858_12765.
(6) trans-Tetradec-2-enoyl-CoA <=> (S)-3-Hydroxytetradecanoyl-CoA. Reaction R04740. No gene is listed for this step.
(7) (S)-3-Hydroxytetradecanoyl-CoA <=> 3-Oxotetradecanoyl-CoA. (S)-3-Hydroxytetradecanoyl-CoA + NAD+ <=> 3-Oxotetradecanoyl-CoA + NADH (R04739, EC 1.1.1.35). Catalysed by 3-hydroxyacyl-CoA dehydrogenase: SR858_13060, SR858_23690.
(8) 3-Oxotetradecanoyl-CoA <=> Lauroyl-CoA + Acetyl-CoA. Lauroyl-CoA + Acetyl-CoA <=> CoA + 3-Oxotetradecanoyl-CoA (R03858, EC 2.3.1.16). Catalysed by acetyl-CoA acyltransferase: SR858_23685.
(9) Lauroyl-CoA => 2-trans-Dodecenoyl-CoA. Lauroyl-CoA + FAD <=> 2-trans-Dodecenoyl-CoA + FADH2 (R03857, EC 1.3.8.7, 1.3.99.-). Catalysed by acyl-CoA dehydrogenase: SR858_19755; acyl-CoA dehydrogenase: SR858_12765.
(10) 2-trans-Dodecenoyl-CoA <=> (S)-3-Hydroxydodecanoyl-CoA. Reaction R04170. No gene is listed for this step.
(11) (S)-3-Hydroxydodecanoyl-CoA <=> 3-Oxododecanoyl-CoA. (S)-3-Hydroxydodecanoyl-CoA + NAD+ <=> 3-Oxododecanoyl-CoA + NADH + H+ (R04741, EC 1.1.1.35). Catalysed by 3-hydroxyacyl-CoA dehydrogenase: SR858_13060, SR858_23690.
(12) 3-Oxododecanoyl-CoA <=> Decanoyl-CoA + Acetyl-CoA. Decanoyl-CoA + Acetyl-CoA <=> CoA + 3-Oxododecanoyl-CoA (R04742, EC 2.3.1.16). Catalysed by acetyl-CoA acyltransferase: SR858_23685.
(13) Decanoyl-CoA => trans-Dec-2-enoyl-CoA. Decanoyl-CoA + FAD <=> trans-Dec-2-enoyl-CoA + FADH2 (R04754, EC 1.3.8.7, 1.3.99.-). Catalysed by acyl-CoA dehydrogenase: SR858_19755; acyl-CoA dehydrogenase: SR858_12765.
(14) trans-Dec-2-enoyl-CoA <=> (S)-Hydroxydecanoyl-CoA. Reaction R04744. No gene is listed for this step.
(15) (S)-Hydroxydecanoyl-CoA <=> 3-Oxodecanoyl-CoA. (S)-Hydroxydecanoyl-CoA + NAD+ <=> 3-Oxodecanoyl-CoA + NADH + H+ (R04743, EC 1.1.1.35). Catalysed by 3-hydroxyacyl-CoA dehydrogenase: SR858_13060, SR858_23690.
(16) 3-Oxodecanoyl-CoA <=> Octanoyl-CoA + Acetyl-CoA. Octanoyl-CoA + Acetyl-CoA <=> CoA + 3-Oxodecanoyl-CoA (R03778, EC 2.3.1.16). Catalysed by acetyl-CoA acyltransferase: SR858_23685.
(17) Octanoyl-CoA => trans-Oct-2-enoyl-CoA. Octanoyl-CoA + FAD <=> trans-Oct-2-enoyl-CoA + FADH2 (R03777, EC 1.3.8.7, 1.3.99.-). Catalysed by acyl-CoA dehydrogenase: SR858_19755; acyl-CoA dehydrogenase: SR858_12765.
(18) trans-Oct-2-enoyl-CoA <=> (S)-3-Hydroxyoctanoyl-CoA. Reaction R04746. No gene is listed for this step.
(19) (S)-3-Hydroxyoctanoyl-CoA <=> 3-Oxooctanoyl-CoA. (S)-3-Hydroxyoctanoyl-CoA + NAD+ <=> 3-Oxooctanoyl-CoA + NADH + H+ (R04745, EC 1.1.1.35). Catalysed by 3-hydroxyacyl-CoA dehydrogenase: SR858_13060, SR858_23690.
(20) 3-Oxooctanoyl-CoA <=> Hexanoyl-CoA + Acetyl-CoA. Hexanoyl-CoA + Acetyl-CoA <=> CoA + 3-Oxooctanoyl-CoA (R04747, EC 2.3.1.16). Catalysed by acetyl-CoA acyltransferase: SR858_23685.
(21) Hexanoyl-CoA => trans-Hex-2-enoyl-CoA. Hexanoyl-CoA + FAD <=> trans-Hex-2-enoyl-CoA + FADH2 (R04751, EC 1.3.8.1, 1.3.8.7, 1.3.99.-). Catalysed by butyryl-CoA dehydrogenase: SR858_26765; acyl-CoA dehydrogenase: SR858_19755; acyl-CoA dehydrogenase: SR858_12765.
(22) trans-Hex-2-enoyl-CoA <=> (S)-Hydroxyhexanoyl-CoA. Reaction R04749. No gene is listed for this step.
(23) (S)-Hydroxyhexanoyl-CoA <=> 3-Oxohexanoyl-CoA. (S)-Hydroxyhexanoyl-CoA + NAD+ <=> 3-Oxohexanoyl-CoA + NADH + H+ (R04748, EC 1.1.1.35). Catalysed by 3-hydroxyacyl-CoA dehydrogenase: SR858_13060, SR858_23690.
(24) 3-Oxohexanoyl-CoA <=> Butanoyl-CoA + Acetyl-CoA. Acetyl-CoA + Butanoyl-CoA <=> CoA + 3-Oxohexanoyl-CoA (R01177, EC 2.3.1.16, 2.3.1.9). Catalysed by acetyl-CoA C-acetyltransferase: SR858_25730, SR858_26775; acetyl-CoA acyltransferase: SR858_23685.
(25) Butanoyl-CoA <=> Crotonoyl-CoA. Butanoyl-CoA + FAD <=> FADH2 + Crotonoyl-CoA (R01175, EC 1.3.8.1, 1.3.8.7, 1.3.99.-). Catalysed by butyryl-CoA dehydrogenase: SR858_26765; acyl-CoA dehydrogenase: SR858_19755; acyl-CoA dehydrogenase: SR858_12765.
(26) Crotonoyl-CoA <=> (S)-3-Hydroxybutanoyl-CoA. Reaction R03026. No gene is listed for this step.
(27) (S)-3-Hydroxybutanoyl-CoA <=> Acetoacetyl-CoA. (S)-3-Hydroxybutanoyl-CoA + NAD+ <=> Acetoacetyl-CoA + NADH + H+ (R01975, EC 1.1.1.35). Catalysed by 3-hydroxyacyl-CoA dehydrogenase: SR858_13060, SR858_23690.
(28) Acetoacetyl-CoA <=> Acetyl-CoA. 2 Acetyl-CoA <=> CoA + Acetoacetyl-CoA (R00238, EC 2.3.1.16, 2.3.1.9). Catalysed by acetyl-CoA C-acetyltransferase: SR858_25730, SR858_26775; acetyl-CoA acyltransferase: SR858_23685.

## Further reactions
Hexadecanoic acid => Palmitoyl-CoA. ATP + Hexadecanoic acid + CoA <=> AMP + Palmitoyl-CoA + Diphosphate (R01280, EC 6.2.1.3). Catalysed by long-chain-fatty-acid---CoA ligase: SR858_00125, SR858_00130.
Hexadecanoyl-[acp] => 3-Oxostearoyl-[acp]. Hexadecanoyl-[acp] + Malonyl-[acyl-carrier protein] <=> 3-Oxostearoyl-[acp] + Acyl-carrier protein + CO2 (R07762, EC 2.3.1.179, 2.3.1.41). Catalysed by 3-oxoacyl-[acyl-carrier-protein] synthase I: SR858_06255; 3-oxoacyl-[acyl-carrier-protein] synthase II: SR858_06270, fabF.
3-Oxostearoyl-[acp] => (3R)-3-Hydroxyoctadecanoyl-[acyl-carrier protein]. 3-Oxostearoyl-[acp] + NADPH + H+ <=> (3R)-3-Hydroxyoctadecanoyl-[acyl-carrier protein] + NADP+ (R07763, EC 1.1.1.100). Catalysed by 3-oxoacyl-[acyl-carrier protein] reductase: SR858_06265, SR858_13835, SR858_15425, fabG.
(3R)-3-Hydroxyoctadecanoyl-[acyl-carrier protein] => (2E)-Octadecenoyl-[acp]. (3R)-3-Hydroxyoctadecanoyl-[acyl-carrier protein] <=> (2E)-Octadecenoyl-[acp] + H2O (R07764, EC 2.3.1.-, 4.2.1.-). Catalysed by 3-hydroxyacyl-[acyl-carrier-protein] dehydratase: fabZ.
(2E)-Octadecenoyl-[acp] => Octadecanoyl-[acyl-carrier protein]. (2E)-Octadecenoyl-[acp] + NADH + H+ <=> Octadecanoyl-[acyl-carrier protein] + NAD+ (R07765, EC 1.3.1.9). Catalysed by enoyl-[acyl-carrier protein] reductase I: fabI.
Links Stearoyl-CoA and Oleoyl-CoA. Stearoyl-CoA + 2 Ferrocytochrome b5 + Oxygen + 2 H+ <=> Oleoyl-CoA + 2 Ferricytochrome b5 + 2 H2O (R02222, EC 1.14.19.1). Catalysed by stearoyl-CoA desaturase (Delta-9 desaturase): SR858_04515, SR858_16550.

This pathway is Fatty acid metabolism - Duganella zoogloeoides.
KEGG pathway dzo01212
Class: Pathway map

## Modules complete in this genome
beta-Oxidation, acyl-CoA synthesis (M00086)
Fatty acid biosynthesis, initiation (M00082)
Fatty acid biosynthesis, elongation (M00083)
